AGORA2 Escherichia coli DEC10D: Vitamin A metabolism
Organism: Escherichia coli DEC10D
6 reactions and 11 genes.

1. Retinol Dehydrogenase (All-Trans) (RDH1), EC 1.1.1.1, 1.1.1.105
   Nicotinamide adenine dinucleotide + All-trans-Retinol ⇌ proton + Nicotinamide adenine dinucleotide - reduced + All-trans-Retinal  (cytosol)
   Genes: BE96_RS08435 or BE96_RS01880 or BE96_RS26550 or WP_001345756.1 or BE96_RS09840 or BE96_RS22160 or WP_000737339.1

2. Retinal Dehydrogenase (RADH), EC 1.2.1.36
   Water + Nicotinamide adenine dinucleotide + All-trans-Retinal → 2 proton + Nicotinamide adenine dinucleotide - reduced + all-trans-retinoate  (cytosol)
   Genes: BE96_RS09380

3. Retinol Isomerase (11-Cis) (RETI1), EC 5.2.1.7
   All-trans-Retinol ⇌ 11-cis-retinol  (cytosol)
   Genes: WP_001216325.1

4. Long-Chain-Alcohol O-Fatty-Acyltransferase (HMR_6671), EC 2.3.1.75, 2.3.1.76, 2.3.1.135
   Palmitoyl-CoA (n-C16:0CoA) + 11-cis-retinol ⇌ 11-Cis-Retinyl-Palmitate + Coenzyme A  (cytosol)
   Genes: WP_000086736.1 or BE96_RS15480

5. Acyl-CoA:retinol O-acyltransferase (RTNLAT)
   Acyl coenzyme A + All-trans-Retinol ⇌ Retinyl Ester + Coenzyme A + proton  (cytosol)
   Genes: WP_000086736.1 or BE96_RS15480

6. retinal:NAD+ oxidoreductase (RTNLOR)
   9-cis-Retinal + Water + Nicotinamide adenine dinucleotide ⇌ 9-cis-retinoate + 2 proton + Nicotinamide adenine dinucleotide - reduced  (cytosol)
   Genes: BE96_RS09380